One subsystem of Lactobacillus plantarum strain MHO2.5 (Tjmoutinho/Lactobacillus), a genome-scale metabolic model of Lactiplantibacillus plantarum: 6 reactions and 5 genes.
The model file names no subsystems; reactions are grouped by the subsystem or pathway that their identifiers have in BiGG, VMH, KEGG or MetaCyc, so a group may be only a fragment of its pathway.

1. chenodeoxycholoyltaurine amidohydrolase, EC 3.5.1.24, 3.5.1.74
   H2O + Taurochenodeoxycholate ⇌ Taurine + Chenodiol  (cytosol)
   Genes: 1590_._337_._peg_._389

2. Taurocholate amidohydrolase, EC 3.5.1.24
   H2O + Taurocholate ⇌ Taurine + Cholate  (cytosol)
   Genes: 1590_._337_._peg_._389

3. Glycocholate amidohydrolase, EC 3.5.1.24
   H2O + Glycocholate ⇌ Glycine + Cholate  (cytosol)
   Genes: 1590_._337_._peg_._389

4. Glycochenodeoxycholate amidohydrolase, EC 3.5.1.24
   H2O + Glycochenodeoxycholate ⇌ Glycine + Chenodiol  (cytosol)
   Genes: 1590_._337_._peg_._389

5. 3alpha,7alpha,12alpha-trihydroxy-5beta-cholanoyl-CoA:propanoyl-CoA C-acyltransferase, EC 2.3.1.176
   Propionyl-CoA + Choloyl-CoA ⇌ CoA + 3alpha,7alpha,12alpha-Trihydroxy-5beta-24-oxocholestanoyl-CoA  (cytosol)
   Genes: 1590_._337_._peg_._2127 or 1590_._337_._peg_._3100 or 1590_._337_._peg_._3177 or 1590_._337_._peg_._342

6. Propanoyl-CoA:acetyl-CoA C-acyltransferase, EC 2.3.1.176
   Propionyl-CoA + Chenodeoxycholoyl-CoA ⇌ CoA + 3alpha,7alpha-Dihydroxy-5beta-24-oxocholestanoyl-CoA  (cytosol)
   Genes: 1590_._337_._peg_._2127 or 1590_._337_._peg_._3100 or 1590_._337_._peg_._3177 or 1590_._337_._peg_._342

Subsystem: Primary bile acid biosynthesis